# Biosynthesis of amino acids - Streptomyces qinzhouensis
KEGG pathway sqz01230
Organism: Streptomyces qinzhouensis (Prokaryotes > Bacteria > Actinomycetota > Streptomyces)
Genes are placed on KEGG's reference pathway by orthology. The organism may not use every step.
Class: Pathway map

This map presents a modular architecture of the biosynthesis pathways of twenty amino acids, which may be viewed as consisting of the core part and its extensions. The core part is the KEGG module for conversion of three-carbon compounds from glyceraldehyde-3P to pyruvate, together with the pathways around serine and glycine. This KEGG module is the most conserved one in the KEGG MODULE database and is found in almost all the completely sequenced genomes. The extensions are the pathways containing the reaction modules RM001, RM033, RM032, and RM002 for biosynthesis of branched-chain amino acids (left) and basic amino acids (bottom), and the pathways for biosynthesis of histidine and aromatic amino acids (top right). It is interesting to note that the so-called essential amino acids that cannot be synthesized in human and other organisms generally appear in these extensions. Furthermore, the bottom extension of basic amino acids appears to be most divergent containing multiple pathways for lysine biosynthesis and multiple gene sets for arginine biosynthesis.

[Valine/isoleucine biosynthesis, pyruvate => valine / 2-oxobutanoate => isoleucine (module M00019, complete in this genome)]
1) Pyruvate => (S)-2-Acetolactate. (S)-2-Acetolactate + CO2 <=> 2 Pyruvate (R00226, EC 2.2.1.6). Catalysed by acetolactate synthase I/II/III large subunit: FQU76_10235, FQU76_24575; acetolactate synthase I/III small subunit: ilvN (FQU76_24580).
2) (S)-2-Acetolactate <=> 3-Hydroxy-3-methyl-2-oxobutanoic acid (R05071, EC 1.1.1.86). Catalysed by ketol-acid reductoisomerase: ilvC (FQU76_24585).
3) 3-Hydroxy-3-methyl-2-oxobutanoic acid => (R)-2,3-Dihydroxy-3-methylbutanoate. (R)-2,3-Dihydroxy-3-methylbutanoate + NADP+ <=> 3-Hydroxy-3-methyl-2-oxobutanoic acid + NADPH + H+ (R04440, EC 1.1.1.86). Catalysed by ketol-acid reductoisomerase: ilvC.
- Alternative to steps 2-3: (S)-2-Acetolactate => (R)-2,3-Dihydroxy-3-methylbutanoate. (R)-2,3-Dihydroxy-3-methylbutanoate + NADP+ <=> (S)-2-Acetolactate + NADPH + H+ (R04439, EC 1.1.1.86). Catalysed by ketol-acid reductoisomerase: ilvC.
4) (R)-2,3-Dihydroxy-3-methylbutanoate => 3-Methyl-2-oxobutanoic acid. (R)-2,3-Dihydroxy-3-methylbutanoate <=> 3-Methyl-2-oxobutanoic acid + H2O (R04441, EC 4.2.1.9). Catalysed by dihydroxy-acid dehydratase: ilvD (FQU76_19665).
5) 3-Methyl-2-oxobutanoic acid <=> L-Valine. L-Valine + 2-Oxoglutarate <=> 3-Methyl-2-oxobutanoic acid + L-Glutamate (R01214, EC 2.6.1.42). Catalysed by branched-chain amino acid aminotransferase: FQU76_04485, FQU76_24655.
6) New starting compound: 2-Oxobutanoate => (S)-2-Aceto-2-hydroxybutanoate. Pyruvate + 2-Oxobutanoate <=> (S)-2-Aceto-2-hydroxybutanoate + CO2 (R08648, EC 2.2.1.6). Catalysed by acetolactate synthase I/II/III large subunit: FQU76_10235, FQU76_24575; acetolactate synthase I/III small subunit: ilvN.
7) (S)-2-Aceto-2-hydroxybutanoate <=> (R)-3-Hydroxy-3-methyl-2-oxopentanoate (R05069, EC 1.1.1.86). Catalysed by ketol-acid reductoisomerase: ilvC.
8) (R)-3-Hydroxy-3-methyl-2-oxopentanoate => (R)-2,3-Dihydroxy-3-methylpentanoate. (R)-2,3-Dihydroxy-3-methylpentanoate + NADP+ <=> (R)-3-Hydroxy-3-methyl-2-oxopentanoate + NADPH + H+ (R05068, EC 1.1.1.86). Catalysed by ketol-acid reductoisomerase: ilvC.
9) (R)-2,3-Dihydroxy-3-methylpentanoate => (S)-3-Methyl-2-oxopentanoic acid. (R)-2,3-Dihydroxy-3-methylpentanoate <=> (S)-3-Methyl-2-oxopentanoic acid + H2O (R05070, EC 4.2.1.9). Catalysed by dihydroxy-acid dehydratase: ilvD.
10) (S)-3-Methyl-2-oxopentanoic acid <=> L-Isoleucine. L-Isoleucine + 2-Oxoglutarate <=> (S)-3-Methyl-2-oxopentanoic acid + L-Glutamate (R02199, EC 2.6.1.42). Catalysed by branched-chain amino acid aminotransferase: FQU76_04485, FQU76_24655.

[Lysine biosynthesis, succinyl-DAP pathway, aspartate => lysine (module M00016, complete in this genome)]
1) L-Aspartate => 4-Phospho-L-aspartate. ATP + L-Aspartate <=> ADP + 4-Phospho-L-aspartate (R00480, EC 2.7.2.4). Catalysed by aspartate kinase: FQU76_18000.
2) 4-Phospho-L-aspartate => L-Aspartate 4-semialdehyde. L-Aspartate 4-semialdehyde + Orthophosphate + NADP+ <=> 4-Phospho-L-aspartate + NADPH + H+ (R02291, EC 1.2.1.11). Catalysed by aspartate-semialdehyde dehydrogenase: FQU76_09630, FQU76_18005.
3) L-Aspartate 4-semialdehyde => (2S,4S)-4-Hydroxy-2,3,4,5-tetrahydrodipicolinate. L-Aspartate 4-semialdehyde + Pyruvate <=> (2S,4S)-4-Hydroxy-2,3,4,5-tetrahydrodipicolinate + H2O (R10147, EC 4.3.3.7). Catalysed by 4-hydroxy-tetrahydrodipicolinate synthase: dapA (FQU76_25595), FQU76_29955.
4) (2S,4S)-4-Hydroxy-2,3,4,5-tetrahydrodipicolinate => 2,3,4,5-Tetrahydrodipicolinate. 2,3,4,5-Tetrahydrodipicolinate + NAD+ + H2O <=> (2S,4S)-4-Hydroxy-2,3,4,5-tetrahydrodipicolinate + NADH + H+ (R04198, EC 1.17.1.8). Catalysed by 4-hydroxy-tetrahydrodipicolinate reductase: FQU76_25570. Alternatively: 2,3,4,5-Tetrahydrodipicolinate + NADP+ + H2O <=> (2S,4S)-4-Hydroxy-2,3,4,5-tetrahydrodipicolinate + NADPH + H+ (R04199, EC 1.17.1.8). Catalysed by 4-hydroxy-tetrahydrodipicolinate reductase: FQU76_25570.
5) 2,3,4,5-Tetrahydrodipicolinate => N-Succinyl-2-L-amino-6-oxoheptanedioate. Succinyl-CoA + 2,3,4,5-Tetrahydrodipicolinate + H2O <=> CoA + N-Succinyl-2-L-amino-6-oxoheptanedioate (R04365, EC 2.3.1.117). Catalysed by 2,3,4,5-tetrahydropyridine-2,6-dicarboxylate N-succinyltransferase: dapD (FQU76_06200).
6) N-Succinyl-2-L-amino-6-oxoheptanedioate => N-Succinyl-LL-2,6-diaminoheptanedioate. N-Succinyl-LL-2,6-diaminoheptanedioate + 2-Oxoglutarate <=> N-Succinyl-2-L-amino-6-oxoheptanedioate + L-Glutamate (R04475, EC 2.6.1.17). Catalysed by acetylornithine/N-succinyldiaminopimelate aminotransferase: FQU76_04655; N-succinyldiaminopimelate aminotransferase: FQU76_17690.
7) N-Succinyl-LL-2,6-diaminoheptanedioate => LL-2,6-Diaminoheptanedioate. N-Succinyl-LL-2,6-diaminoheptanedioate + H2O <=> Succinate + LL-2,6-Diaminoheptanedioate (R02734, EC 3.5.1.18). Catalysed by succinyl-diaminopimelate desuccinylase: FQU76_22790.
8) LL-2,6-Diaminoheptanedioate <=> meso-2,6-Diaminoheptanedioate (R02735, EC 5.1.1.7). Catalysed by diaminopimelate epimerase: FQU76_25835.
9) meso-2,6-Diaminoheptanedioate => L-Lysine. meso-2,6-Diaminoheptanedioate <=> L-Lysine + CO2 (R00451, EC 4.1.1.20). Catalysed by diaminopimelate decarboxylase: FQU76_11985, lysA (FQU76_23735), FQU76_27745, lysA (FQU76_32365), FQU76_33025.

[Histidine biosynthesis, PRPP => histidine (module M00026, complete in this genome)]
1) 5-Phospho-alpha-D-ribose 1-diphosphate => 1-(5-Phospho-D-ribosyl)-ATP. 1-(5-Phospho-D-ribosyl)-ATP + Diphosphate <=> ATP + 5-Phospho-alpha-D-ribose 1-diphosphate (R01071, EC 2.4.2.17). Catalysed by ATP phosphoribosyltransferase: FQU76_04005.
2) 1-(5-Phospho-D-ribosyl)-ATP => Phosphoribosyl-AMP. 1-(5-Phospho-D-ribosyl)-ATP + H2O <=> Phosphoribosyl-AMP + Diphosphate (R04035, EC 3.6.1.31). Catalysed by phosphoribosyl-ATP pyrophosphohydrolase: FQU76_04010.
3) Phosphoribosyl-AMP => 5-(5-Phospho-D-ribosylaminoformimino)-1-(5-phosphoribosyl)-imidazole-4-carboxamide. Phosphoribosyl-AMP + H2O <=> 5-(5-Phospho-D-ribosylaminoformimino)-1-(5-phosphoribosyl)-imidazole-4-carboxamide (R04037, EC 3.5.4.19). Catalysed by phosphoribosyl-AMP cyclohydrolase: hisI (FQU76_06835).
4) 5-(5-Phospho-D-ribosylaminoformimino)-1-(5-phosphoribosyl)-imidazole-4-carboxamide <=> N-(5'-Phospho-D-1'-ribulosylformimino)-5-amino-1-(5''-phospho-D-ribosyl)-4-imidazolecarboxamide (R04640, EC 5.3.1.16). Catalysed by phosphoribosyl isomerase A: priA (FQU76_06850).
5) N-(5'-Phospho-D-1'-ribulosylformimino)-5-amino-1-(5''-phospho-D-ribosyl)-4-imidazolecarboxamide => D-erythro-1-(Imidazol-4-yl)glycerol 3-phosphate. N-(5'-Phospho-D-1'-ribulosylformimino)-5-amino-1-(5''-phospho-D-ribosyl)-4-imidazolecarboxamide + L-Glutamine <=> D-erythro-1-(Imidazol-4-yl)glycerol 3-phosphate + 1-(5'-Phosphoribosyl)-5-amino-4-imidazolecarboxamide + L-Glutamate (R04558, EC 4.3.2.10). Catalysed by imidazole glycerol-phosphate synthase subunit HisF: hisF (FQU76_06845); imidazole glycerol-phosphate synthase subunit HisH: hisH (FQU76_06855).
6) D-erythro-1-(Imidazol-4-yl)glycerol 3-phosphate => 3-(Imidazol-4-yl)-2-oxopropyl phosphate. D-erythro-1-(Imidazol-4-yl)glycerol 3-phosphate <=> 3-(Imidazol-4-yl)-2-oxopropyl phosphate + H2O (R03457, EC 4.2.1.19). Catalysed by imidazoleglycerol-phosphate dehydratase: hisB (FQU76_06860).
7) 3-(Imidazol-4-yl)-2-oxopropyl phosphate => L-Histidinol phosphate. L-Histidinol phosphate + 2-Oxoglutarate <=> 3-(Imidazol-4-yl)-2-oxopropyl phosphate + L-Glutamate (R03243, EC 2.6.1.9). Catalysed by histidinol-phosphate aminotransferase: FQU76_06000, FQU76_06865, hisC (FQU76_16190).
8) L-Histidinol phosphate => L-Histidinol. L-Histidinol phosphate + H2O <=> L-Histidinol + Orthophosphate (R03013, EC 3.1.3.15). Catalysed by histidinol-phosphatase: hisN (FQU76_23160), hisN (FQU76_30790).
9) L-Histidinol => L-Histidinal. L-Histidinol + NAD+ <=> L-Histidinal + NADH + H+ (R03012, EC 1.1.1.23). Catalysed by histidinol dehydrogenase: hisD (FQU76_06870).
10) L-Histidinal => L-Histidine. L-Histidinal + H2O + NAD+ <=> L-Histidine + NADH + H+ (R01163, EC 1.1.1.23). Catalysed by histidinol dehydrogenase: hisD.

[Glycolysis, core module involving three-carbon compounds (module M00002, complete in this genome)]
1) Glycerone phosphate <=> D-Glyceraldehyde 3-phosphate. D-Glyceraldehyde 3-phosphate <=> Glycerone phosphate (R01015, EC 5.3.1.1). Catalysed by triosephosphate isomerase (TIM): FQU76_06330.
2) D-Glyceraldehyde 3-phosphate <=> 3-Phospho-D-glyceroyl phosphate. D-Glyceraldehyde 3-phosphate + Orthophosphate + NAD+ <=> 3-Phospho-D-glyceroyl phosphate + NADH + H+ (R01061, EC 1.2.1.12). Catalysed by glyceraldehyde 3-phosphate dehydrogenase (phosphorylating): gap (FQU76_06340), FQU76_30520.
3) 3-Phospho-D-glyceroyl phosphate <=> 3-Phospho-D-glycerate. ATP + 3-Phospho-D-glycerate <=> ADP + 3-Phospho-D-glyceroyl phosphate (R01512, EC 2.7.2.3). Catalysed by phosphoglycerate kinase: FQU76_06335.
4) 3-Phospho-D-glycerate <=> 2-Phospho-D-glycerate. 2-Phospho-D-glycerate <=> 3-Phospho-D-glycerate (R01518, EC 5.4.2.11). Catalysed by 2,3-bisphosphoglycerate-dependent phosphoglycerate mutase: FQU76_14730.
5) 2-Phospho-D-glycerate <=> Phosphoenolpyruvate. 2-Phospho-D-glycerate <=> Phosphoenolpyruvate + H2O (R00658, EC 4.2.1.11). Catalysed by enolase 1/2/3: FQU76_12095.
6) Phosphoenolpyruvate => Pyruvate. ATP + Pyruvate <=> ADP + Phosphoenolpyruvate (R00200, EC 2.7.1.40). Catalysed by pyruvate kinase: pyk (FQU76_06610), pyk (FQU76_24040).

[Threonine biosynthesis, aspartate => homoserine => threonine (module M00018, complete in this genome)]
1) L-Aspartate => 4-Phospho-L-aspartate. Reaction R00480 (FQU76_18000), as in step 1 of module M00016.
2) 4-Phospho-L-aspartate => L-Aspartate 4-semialdehyde. Reaction R02291 (FQU76_09630, FQU76_18005), as in step 2 of module M00016.
3) L-Aspartate 4-semialdehyde => L-Homoserine. L-Homoserine + NAD+ <=> L-Aspartate 4-semialdehyde + NADH + H+ (R01773, EC 1.1.1.3). Catalysed by homoserine dehydrogenase: FQU76_23740. Alternatively: L-Homoserine + NADP+ <=> L-Aspartate 4-semialdehyde + NADPH + H+ (R01775, EC 1.1.1.3). Catalysed by homoserine dehydrogenase: FQU76_23740.
4) L-Homoserine => O-Phospho-L-homoserine. ATP + L-Homoserine <=> ADP + O-Phospho-L-homoserine (R01771, EC 2.7.1.39). Catalysed by homoserine kinase: FQU76_23750.
5) O-Phospho-L-homoserine => L-Threonine. O-Phospho-L-homoserine + H2O <=> L-Threonine + Orthophosphate (R01466, EC 4.2.3.1). Catalysed by threonine synthase: FQU76_12915, FQU76_14145, FQU76_23745.

[Ornithine biosynthesis, glutamate => ornithine (module M00028, complete in this genome)]
1) L-Glutamate => N-Acetyl-L-glutamate. Acetyl-CoA + L-Glutamate <=> CoA + N-Acetyl-L-glutamate (R00259, EC 2.3.1.1). Catalysed by amino-acid N-acetyltransferase: FQU76_19565; glutamate N-acetyltransferase / amino-acid N-acetyltransferase: argJ (FQU76_04665); N-acetylglutamate synthase: FQU76_22760.
2) N-Acetyl-L-glutamate => N-Acetyl-L-glutamate 5-phosphate. ATP + N-Acetyl-L-glutamate <=> ADP + N-Acetyl-L-glutamate 5-phosphate (R02649, EC 2.7.2.8). Catalysed by acetylglutamate kinase: argB (FQU76_04660).
3) N-Acetyl-L-glutamate 5-phosphate => N-Acetyl-L-glutamate 5-semialdehyde. N-Acetyl-L-glutamate 5-semialdehyde + Orthophosphate + NADP+ <=> N-Acetyl-L-glutamate 5-phosphate + NADPH + H+ (R03443, EC 1.2.1.38). Catalysed by N-acetyl-gamma-glutamyl-phosphate reductase: FQU76_04670.
4) N-Acetyl-L-glutamate 5-semialdehyde => N-Acetylornithine. N-Acetylornithine + 2-Oxoglutarate <=> N-Acetyl-L-glutamate 5-semialdehyde + L-Glutamate (R02283, EC 2.6.1.11). Catalysed by acetylornithine/N-succinyldiaminopimelate aminotransferase: FQU76_04655.
5) N-Acetylornithine => L-Ornithine. N-Acetylornithine + L-Glutamate <=> L-Ornithine + N-Acetyl-L-glutamate (R02282, EC 2.3.1.35). Catalysed by glutamate N-acetyltransferase / amino-acid N-acetyltransferase: argJ.

[Pentose phosphate pathway, non-oxidative phase, fructose-6P => ribose-5P (module M00007, complete in this genome)]
1) D-Fructose 6-phosphate + D-Glyceraldehyde 3-phosphate <=> D-Erythrose 4-phosphate + D-Xylulose 5-phosphate (R01067, EC 2.2.1.1). Catalysed by transketolase: FQU76_02875, FQU76_06280.
2) D-Erythrose 4-phosphate + D-Fructose 6-phosphate <=> Sedoheptulose 7-phosphate + D-Glyceraldehyde 3-phosphate. Sedoheptulose 7-phosphate + D-Glyceraldehyde 3-phosphate <=> D-Erythrose 4-phosphate + D-Fructose 6-phosphate (R08575, EC 2.2.1.2). Catalysed by transaldolase: tal (FQU76_06285).
3) Sedoheptulose 7-phosphate + D-Glyceraldehyde 3-phosphate <=> D-Ribose 5-phosphate + D-Xylulose 5-phosphate (R01641, EC 2.2.1.1). Catalysed by transketolase: FQU76_02875, FQU76_06280.
4) D-Xylulose 5-phosphate <=> D-Ribulose 5-phosphate. D-Ribulose 5-phosphate <=> D-Xylulose 5-phosphate (R01529, EC 5.1.3.1). Catalysed by ribulose-phosphate 3-epimerase: rpe (FQU76_04115).
5) D-Ribulose 5-phosphate <=> D-Ribose 5-phosphate. D-Ribose 5-phosphate <=> D-Ribulose 5-phosphate (R01056, EC 5.3.1.6). Catalysed by ribose 5-phosphate isomerase B: FQU76_09570.

[Serine biosynthesis, glycerate-3P => serine (module M00020, complete in this genome)]
1) 3-Phospho-D-glycerate <=> 3-Phosphonooxypyruvate. 3-Phospho-D-glycerate + NAD+ <=> 3-Phosphonooxypyruvate + NADH + H+ (R01513, EC 1.1.1.95). Catalysed by D-3-phosphoglycerate dehydrogenase / 2-oxoglutarate reductase: FQU76_09585, FQU76_24590, FQU76_32645.
2) 3-Phosphonooxypyruvate <=> O-Phospho-L-serine. O-Phospho-L-serine + 2-Oxoglutarate <=> 3-Phosphonooxypyruvate + L-Glutamate (R04173, EC 2.6.1.52). Catalysed by phosphoserine aminotransferase: serC (FQU76_13760).
3) O-Phospho-L-serine => L-Serine. O-Phospho-L-serine + H2O <=> L-Serine + Orthophosphate (R00582, EC 3.1.3.3). Catalysed by phosphoserine phosphatase: serB (FQU76_05750).

[Citrate cycle, first carbon oxidation, oxaloacetate => 2-oxoglutarate (module M00010, complete in this genome)]
1) Oxaloacetate + Acetyl-CoA => Citrate. Citrate + CoA <=> Acetyl-CoA + H2O + Oxaloacetate (R00351, EC 2.3.3.1, 2.3.3.5). Catalysed by citrate synthase: FQU76_10150, FQU76_13720; 2-methylcitrate synthase: FQU76_30875.
2) Citrate => Isocitrate. Citrate <=> cis-Aconitate + H2O (R01325, EC 4.2.1.3). Catalysed by aconitate hydratase A / 2-methylisocitrate dehydratase: acnA (FQU76_26910). Then: Isocitrate <=> cis-Aconitate + H2O (R01900, EC 4.2.1.3). Catalysed by aconitate hydratase A / 2-methylisocitrate dehydratase: acnA. Alternatively: Citrate <=> Isocitrate (R01324, EC 4.2.1.3). Catalysed by aconitate hydratase A / 2-methylisocitrate dehydratase: acnA.
3) Isocitrate => 2-Oxoglutarate. Isocitrate + NADP+ <=> Oxalosuccinate + NADPH + H+ (R01899, EC 1.1.1.42). Catalysed by isocitrate dehydrogenase: FQU76_02300. Then: Oxalosuccinate <=> 2-Oxoglutarate + CO2 (R00268, EC 1.1.1.42). Catalysed by isocitrate dehydrogenase: FQU76_02300. Alternatively: Isocitrate + NADP+ <=> 2-Oxoglutarate + CO2 + NADPH + H+ (R00267, EC 1.1.1.42). Catalysed by isocitrate dehydrogenase: FQU76_02300.

[Proline biosynthesis, glutamate => proline (module M00015, complete in this genome)]
1) L-Glutamate => L-Glutamyl 5-phosphate. ATP + L-Glutamate <=> ADP + L-Glutamyl 5-phosphate (R00239, EC 2.7.2.11). Catalysed by glutamate 5-kinase: FQU76_09335.
2) L-Glutamyl 5-phosphate => L-Glutamate 5-semialdehyde. L-Glutamate 5-semialdehyde + Orthophosphate + NADP+ <=> L-Glutamyl 5-phosphate + NADPH + H+ (R03313, EC 1.2.1.41). Catalysed by glutamate-5-semialdehyde dehydrogenase: FQU76_09325.
3) L-Glutamate 5-semialdehyde => (S)-1-Pyrroline-5-carboxylate. L-Glutamate 5-semialdehyde <=> (S)-1-Pyrroline-5-carboxylate + H2O (R03314). Non-enzymatic.
4) (S)-1-Pyrroline-5-carboxylate => L-Proline. L-Proline + NADP+ <=> (S)-1-Pyrroline-5-carboxylate + NADPH + H+ (R01251, EC 1.5.1.2). Catalysed by pyrroline-5-carboxylate reductase: proC (FQU76_19705).

[Arginine biosynthesis, ornithine => arginine (module M00844, complete in this genome)]
1) Carbamoyl phosphate + L-Ornithine => L-Citrulline. Carbamoyl phosphate + L-Ornithine <=> Orthophosphate + L-Citrulline (R01398, EC 2.1.3.3). Catalysed by ornithine carbamoyltransferase: argF (FQU76_26750).
2) L-Citrulline + L-Aspartate => N-(L-Arginino)succinate. ATP + L-Citrulline + L-Aspartate <=> AMP + Diphosphate + N-(L-Arginino)succinate (R01954, EC 6.3.4.5). Catalysed by argininosuccinate synthase: FQU76_04640.
3) N-(L-Arginino)succinate => L-Arginine + Fumarate. N-(L-Arginino)succinate <=> Fumarate + L-Arginine (R01086, EC 4.3.2.1). Catalysed by argininosuccinate lyase: argH (FQU76_04635).

[Cysteine biosynthesis, homocysteine + serine => cysteine (module M00338, complete in this genome)]
1) L-Serine + L-Homocysteine => L-Cystathionine. L-Serine + L-Homocysteine <=> L-Cystathionine + H2O (R01290, EC 4.2.1.22). Catalysed by cystathionine beta-synthase: FQU76_12015.
2) L-Cystathionine => L-Cysteine. L-Cystathionine + H2O <=> L-Cysteine + Ammonia + 2-Oxobutanoate (R01001, EC 4.4.1.1). Catalysed by cystathionine gamma-lyase: FQU76_16250.

[Methionine biosynthesis, aspartate => homoserine => methionine (module M00017, partly present)]
1) L-Aspartate => 4-Phospho-L-aspartate. Reaction R00480 (FQU76_18000), as in step 1 of module M00016.
2) 4-Phospho-L-aspartate => L-Aspartate 4-semialdehyde. Reaction R02291 (FQU76_09630, FQU76_18005), as in step 2 of module M00016.
3) L-Aspartate 4-semialdehyde => L-Homoserine. Reaction R01773 (FQU76_23740), as in step 3 of module M00018. Alternatively: Reaction R01775 (FQU76_23740), as in step 3 of module M00018.
4) L-Homoserine => O-Succinyl-L-homoserine. Succinyl-CoA + L-Homoserine <=> CoA + O-Succinyl-L-homoserine (R01777, EC 2.3.1.46). Catalysed by homoserine O-acetyltransferase/O-succinyltransferase: FQU76_31720.
5) O-Succinyl-L-homoserine => L-Cystathionine. O-Succinyl-L-homoserine + L-Cysteine <=> L-Cystathionine + Succinate (R03260, EC 2.5.1.48). Catalysed by cystathionine gamma-synthase: FQU76_21800.
6) From the product of step 3: L-Homoserine => O-Phospho-L-homoserine. Reaction R01771 (FQU76_23750), as in step 4 of module M00018.
7) O-Phospho-L-homoserine => L-Cystathionine. Reaction R13363. No gene is listed for this step.
8) L-Cystathionine => L-Homocysteine. Reaction R01286. No gene is listed for this step.
9) L-Homocysteine => L-Methionine. 5-Methyltetrahydrofolate + L-Homocysteine <=> Tetrahydrofolate + L-Methionine (R00946, EC 2.1.1.13). Catalysed by 5-methyltetrahydrofolate--homocysteine methyltransferase: metH (FQU76_05045). Alternatively: 5-Methyltetrahydropteroyltri-L-glutamate + L-Homocysteine <=> Tetrahydropteroyltri-L-glutamate + L-Methionine (R04405, EC 2.1.1.14). Catalysed by 5-methyltetrahydropteroyltriglutamate--homocysteine methyltransferase: metE (FQU76_01430).

[Shikimate pathway, phosphoenolpyruvate + erythrose-4P => chorismate (module M00022, partly present)]
1) Phosphoenolpyruvate + D-Erythrose 4-phosphate => 2-Dehydro-3-deoxy-D-arabino-heptonate 7-phosphate. Phosphoenolpyruvate + D-Erythrose 4-phosphate + H2O <=> 2-Dehydro-3-deoxy-D-arabino-heptonate 7-phosphate + Orthophosphate (R01826, EC 2.5.1.54). Catalysed by 3-deoxy-7-phosphoheptulonate synthase: FQU76_00250, FQU76_07180, FQU76_33490.
2) 2-Dehydro-3-deoxy-D-arabino-heptonate 7-phosphate => 3-Dehydroquinate. 2-Dehydro-3-deoxy-D-arabino-heptonate 7-phosphate <=> 3-Dehydroquinate + Orthophosphate (R03083, EC 4.2.3.4). Catalysed by 3-dehydroquinate synthase: FQU76_04235.
3) 3-Dehydroquinate => 3-Dehydroshikimate. 3-Dehydroquinate <=> 3-Dehydroshikimate + H2O (R03084, EC 4.2.1.10). Catalysed by 3-dehydroquinate dehydratase II: aroQ (FQU76_04230).
4) 3-Dehydroshikimate => Shikimate. Reaction R02413. No gene is listed for this step.
5) Shikimate => Shikimate 3-phosphate. ATP + Shikimate <=> ADP + Shikimate 3-phosphate (R02412, EC 2.7.1.71). Catalysed by shikimate kinase: FQU76_04240.
6) Shikimate 3-phosphate => 5-O-(1-Carboxyvinyl)-3-phosphoshikimate. Phosphoenolpyruvate + Shikimate 3-phosphate <=> Orthophosphate + 5-O-(1-Carboxyvinyl)-3-phosphoshikimate (R03460, EC 2.5.1.19). Catalysed by 3-phosphoshikimate 1-carboxyvinyltransferase: aroA (FQU76_23175).
7) 5-O-(1-Carboxyvinyl)-3-phosphoshikimate => Chorismate. 5-O-(1-Carboxyvinyl)-3-phosphoshikimate <=> Chorismate + Orthophosphate (R01714, EC 4.2.3.5). Catalysed by chorismate synthase: aroC (FQU76_04245).

[Tryptophan biosynthesis, chorismate => tryptophan (module M00023, partly present)]
1) Chorismate => Anthranilate. Chorismate + Ammonia <=> Anthranilate + Pyruvate + H2O (R00985, EC 4.1.3.27). Catalysed by anthranilate synthase component I: FQU76_06830. Alternatively: Chorismate + L-Glutamine <=> Anthranilate + Pyruvate + L-Glutamate (R00986, EC 4.1.3.27). Catalysed by anthranilate synthase component I: FQU76_06830.
2) Anthranilate => N-(5-Phospho-D-ribosyl)anthranilate. N-(5-Phospho-D-ribosyl)anthranilate + Diphosphate <=> Anthranilate + 5-Phospho-alpha-D-ribose 1-diphosphate (R01073, EC 2.4.2.18). Catalysed by anthranilate phosphoribosyltransferase: FQU76_00500, trpD (FQU76_07335), FQU76_33240.
3) N-(5-Phospho-D-ribosyl)anthranilate <=> 1-(2-Carboxyphenylamino)-1-deoxy-D-ribulose 5-phosphate (R03509, EC 5.3.1.24). Catalysed by phosphoribosylanthranilate isomerase: FQU76_00520, FQU76_33220; phosphoribosyl isomerase A: priA.
4) 1-(2-Carboxyphenylamino)-1-deoxy-D-ribulose 5-phosphate => Indoleglycerol phosphate. 1-(2-Carboxyphenylamino)-1-deoxy-D-ribulose 5-phosphate <=> Indoleglycerol phosphate + CO2 + H2O (R03508, EC 4.1.1.48). Catalysed by indole-3-glycerol phosphate synthase: FQU76_00525, trpC (FQU76_06810), FQU76_33215.
5) Indoleglycerol phosphate => L-Tryptophan. L-Serine + Indoleglycerol phosphate <=> L-Tryptophan + D-Glyceraldehyde 3-phosphate + H2O (R02722, EC 4.2.1.20). Catalysed by tryptophan synthase alpha chain: trpA (FQU76_00505), FQU76_06795, trpA (FQU76_33235); tryptophan synthase beta chain: trpB (FQU76_06800).

[Phenylalanine biosynthesis, chorismate => phenylpyruvate => phenylalanine (module M00024, partly present)]
1) Chorismate <=> Prephenate (R01715, EC 5.4.99.5). Catalysed by chorismate mutase: FQU76_06635; chorismate mutase: FQU76_14195, FQU76_21110, FQU76_30600; chorismate mutase: aroH (FQU76_05500).
2) Prephenate => Phenylpyruvate. Prephenate <=> Phenylpyruvate + H2O + CO2 (R01373, EC 4.2.1.51). Catalysed by prephenate dehydratase: pheA (FQU76_16100).
3) Phenylpyruvate => L-Phenylalanine. L-Phenylalanine + 2-Oxoglutarate <=> Phenylpyruvate + L-Glutamate (R00694, EC 2.6.1.1, 2.6.1.9). Catalysed by aspartate aminotransferase: FQU76_00410, FQU76_20505, FQU76_33330; histidinol-phosphate aminotransferase: FQU76_06000, FQU76_06865, hisC.

[Tyrosine biosynthesis, chorismate => HPP => tyrosine (module M00025, partly present)]
1) Chorismate => Prephenate. Reaction R01715 (FQU76_06635, FQU76_14195, FQU76_21110, FQU76_30600, aroH), as in step 1 of module M00024.
2) Prephenate => 3-(4-Hydroxyphenyl)pyruvate. Prephenate + NAD+ <=> 3-(4-Hydroxyphenyl)pyruvate + CO2 + NADH + H+ (R01728, EC 1.3.1.12). Catalysed by prephenate dehydrogenase: FQU76_05495.
3) 3-(4-Hydroxyphenyl)pyruvate => L-Tyrosine. L-Tyrosine + 2-Oxoglutarate <=> 3-(4-Hydroxyphenyl)pyruvate + L-Glutamate (R00734, EC 2.6.1.1, 2.6.1.9). Catalysed by aspartate aminotransferase: FQU76_00410, FQU76_20505, FQU76_33330; histidinol-phosphate aminotransferase: FQU76_06000, FQU76_06865, hisC.

[Isoleucine biosynthesis, pyruvate => 2-oxobutanoate (module M00535, partly present)]
1) Pyruvate => (R)-2-Methylmalate. Reaction R07399. No gene is listed for this step.
2) (R)-2-Methylmalate => 2-Methylmaleate. (R)-2-Methylmalate <=> 2-Methylmaleate + H2O (R03896, EC 4.2.1.35). Catalysed by 3-isopropylmalate/(R)-2-methylmalate dehydratase large subunit: leuC (FQU76_24830); 3-isopropylmalate/(R)-2-methylmalate dehydratase small subunit: leuD (FQU76_24835).
3) 2-Methylmaleate => D-erythro-3-Methylmalate. 2-Methylmaleate + H2O <=> D-erythro-3-Methylmalate (R03898, EC 4.2.1.35). Catalysed by 3-isopropylmalate/(R)-2-methylmalate dehydratase large subunit: leuC; 3-isopropylmalate/(R)-2-methylmalate dehydratase small subunit: leuD.
4) D-erythro-3-Methylmalate => 2-Oxobutanoate. 2-Oxobutanoate + CO2 + NADH + H+ <=> D-erythro-3-Methylmalate + NAD+ (R00994, EC 1.1.1.85). Catalysed by 3-isopropylmalate dehydrogenase: FQU76_24650.

[Formaldehyde assimilation, ribulose monophosphate pathway (module M00345, partly present)]
1) D-Ribulose 5-phosphate + Formaldehyde <=> D-arabino-Hex-3-ulose 6-phosphate. Reaction R05338. No gene is listed for this step.
2) D-arabino-Hex-3-ulose 6-phosphate <=> D-Fructose 6-phosphate. Reaction R05339. No gene is listed for this step.
3) D-Fructose 6-phosphate <=> D-Fructose 1,6-bisphosphate. ATP + D-Fructose 6-phosphate <=> ADP + D-Fructose 1,6-bisphosphate (R00756, EC 2.7.1.11). Catalysed by ATP-dependent phosphofructokinase / diphosphate-dependent phosphofructokinase: FQU76_03170, FQU76_07195, FQU76_24055.
4) D-Fructose 1,6-bisphosphate <=> D-Glyceraldehyde 3-phosphate. D-Fructose 1,6-bisphosphate <=> Glycerone phosphate + D-Glyceraldehyde 3-phosphate (R01068, EC 4.1.2.13). Catalysed by fructose-bisphosphate aldolase, class II: FQU76_14290, fbaA (FQU76_17725).

[Further reactions]
- L-Threonine => 2-Oxobutanoate. L-Threonine <=> 2-Oxobutanoate + Ammonia (R00996, EC 4.3.1.19). Catalysed by threonine dehydratase: FQU76_21475, FQU76_21825.
- L-Methionine => S-Adenosyl-L-methionine. Orthophosphate + Diphosphate + S-Adenosyl-L-methionine <=> ATP + L-Methionine + H2O (R00177, EC 2.5.1.6). Catalysed by S-adenosylmethionine synthetase: FQU76_04140.
- L-Arogenate => L-Phenylalanine. L-Arogenate <=> L-Phenylalanine + H2O + CO2 (R00691, EC 4.2.1.51). Catalysed by prephenate dehydratase: pheA.
- D-Ribose 5-phosphate => 5-Phospho-alpha-D-ribose 1-diphosphate. ATP + D-Ribose 5-phosphate <=> AMP + 5-Phospho-alpha-D-ribose 1-diphosphate (R01049, EC 2.7.6.1). Catalysed by ribose-phosphate pyrophosphokinase: FQU76_12295.
- N6-(L-1,3-Dicarboxypropyl)-L-lysine => L-Lysine. N6-(L-1,3-Dicarboxypropyl)-L-lysine + NAD+ + H2O <=> L-Lysine + 2-Oxoglutarate + NADH + H+ (R00715, EC 1.5.1.7). Catalysed by saccharopine dehydrogenase (NAD+, L-lysine forming): FQU76_11665.
- L-Aspartate 4-semialdehyde => L-2,4-Diaminobutanoate. L-Glutamate + L-Aspartate 4-semialdehyde <=> 2-Oxoglutarate + L-2,4-Diaminobutanoate (R06977, EC 2.6.1.76). Catalysed by diaminobutyrate-2-oxoglutarate transaminase: ectB (FQU76_06100).
- 3-Methyl-2-oxobutanoic acid => alpha-Isopropylmalate. alpha-Isopropylmalate + CoA <=> Acetyl-CoA + 3-Methyl-2-oxobutanoic acid + H2O (R01213, EC 2.3.3.13). Catalysed by 2-isopropylmalate synthase: leuA (FQU76_09070), FQU76_24705.
- alpha-Isopropylmalate => (2R,3S)-3-Isopropylmalate. (2R,3S)-3-Isopropylmalate <=> alpha-Isopropylmalate (R10170, EC 4.2.1.33). Catalysed by 3-isopropylmalate/(R)-2-methylmalate dehydratase large subunit: leuC; 3-isopropylmalate/(R)-2-methylmalate dehydratase small subunit: leuD.
- (2R,3S)-3-Isopropylmalate => 4-Methyl-2-oxopentanoate. (2R,3S)-3-Isopropylmalate + NAD+ <=> 4-Methyl-2-oxopentanoate + CO2 + NADH + H+ (R10052, EC 1.1.1.85). Catalysed by 3-isopropylmalate dehydrogenase: FQU76_24650.
- L-Aspartate <=> Oxaloacetate. L-Aspartate + 2-Oxoglutarate <=> Oxaloacetate + L-Glutamate (R00355, EC 2.6.1.1). Catalysed by aspartate aminotransferase: FQU76_00410, FQU76_20505, FQU76_33330.
- L-Aspartate => L-Asparagine. ATP + L-Aspartate + L-Glutamine + H2O <=> AMP + Diphosphate + L-Asparagine + L-Glutamate (R00578, EC 6.3.5.4). Catalysed by asparagine synthase (glutamine-hydrolysing): asnB (FQU76_01515), FQU76_10485, FQU76_11860, asnB (FQU76_29840).
- L-Glutamate => L-Glutamine. ATP + L-Glutamate + Ammonia <=> ADP + Orthophosphate + L-Glutamine (R00253, EC 6.3.1.2). Catalysed by glutamine synthetase: FQU76_04810, glnA (FQU76_07595), FQU76_07655, FQU76_07905, FQU76_19835.
- L-Glutamine => L-Glutamate. 2 L-Glutamate + NADP+ <=> L-Glutamine + 2-Oxoglutarate + NADPH + H+ (R00114, EC 1.4.1.13). Catalysed by glutamate synthase (NADPH) large chain: gltB (FQU76_06740); glutamate synthase (NADPH) small chain: FQU76_06735.
- L-Threonine <=> Glycine. L-Threonine <=> Glycine + Acetaldehyde (R00751, EC 4.1.2.48). Catalysed by threonine aldolase: FQU76_02165.
- Glycine <=> L-Serine. 5,10-Methylenetetrahydrofolate + Glycine + H2O <=> Tetrahydrofolate + L-Serine (R00945, EC 2.1.2.1). Catalysed by glycine hydroxymethyltransferase: FQU76_21285, FQU76_23790, FQU76_24390.
- L-Serine => Pyruvate. L-Serine <=> Pyruvate + Ammonia (R00220, EC 4.3.1.17, 4.3.1.19). Catalysed by L-serine dehydratase: FQU76_24385; threonine dehydratase: FQU76_21475, FQU76_21825.
- 2-Oxoglutarate <=> L-Glutamate. L-Alanine + 2-Oxoglutarate <=> Pyruvate + L-Glutamate (R00258, EC 2.6.1.2). Catalysed by alanine-synthesizing transaminase: FQU76_21960.
- (S)-1-Pyrroline-5-carboxylate => L-Proline. L-Proline + NAD+ <=> (S)-1-Pyrroline-5-carboxylate + NADH + H+ (R01248, EC 1.5.1.2). Catalysed by pyrroline-5-carboxylate reductase: proC.
- L-Histidinol => L-Histidine. L-Histidinol + 2 NAD+ + H2O <=> L-Histidine + 2 NADH + 2 H+ (R01158, EC 1.1.1.23). Catalysed by histidinol dehydrogenase: hisD.
- L-Leucine <=> 4-Methyl-2-oxopentanoate. L-Leucine + 2-Oxoglutarate <=> 4-Methyl-2-oxopentanoate + L-Glutamate (R01090, EC 2.6.1.42). Catalysed by branched-chain amino acid aminotransferase: FQU76_04485, FQU76_24655.

[Modules complete in this genome]
- Valine/isoleucine biosynthesis, pyruvate => valine / 2-oxobutanoate => isoleucine (M00019)
- Serine biosynthesis, glycerate-3P => serine (M00020)
- Histidine biosynthesis, PRPP => histidine (M00026)
- Ornithine biosynthesis, glutamate => ornithine (M00028)
- Ectoine biosynthesis, aspartate => ectoine (M00033)
- Cysteine biosynthesis, homocysteine + serine => cysteine (M00338)
- Citrate cycle, first carbon oxidation, oxaloacetate => 2-oxoglutarate (M00010)
- Glycolysis, core module involving three-carbon compounds (M00002)
- PRPP biosynthesis, ribose-5P => PRPP (M00005)
- Pentose phosphate pathway, non-oxidative phase, fructose-6P => ribose-5P (M00007)
- Proline biosynthesis, glutamate => proline (M00015)
- Lysine biosynthesis, succinyl-DAP pathway, aspartate => lysine (M00016)
- Threonine biosynthesis, aspartate => homoserine => threonine (M00018)
- Isoleucine biosynthesis, threonine => 2-oxobutanoate => isoleucine (M00570)
- Leucine biosynthesis, 2-oxoisovalerate => 2-oxoisocaproate (M00432)
- Arginine biosynthesis, ornithine => arginine (M00844)
